One subsystem of Path2Models BMID000000140643, a genome-scale metabolic model of Terriglobus saanensis (strain ATCC BAA-1853 / DSM 23119 / SP1PR4): 4 reactions and 11 genes.
The model assigns no subsystems; reactions are grouped by the KEGG pathway of their KEGG reaction, so a group may be only a fragment of its pathway. Arrows are two-way because the pipeline did not curate directions.

1. dTDP-6-deoxy-L-talose:NADP+ 4-oxidoreductase, EC 1.1.1.133, 1.1.1.134
   H(+) + dTDP-4-dehydro-6-deoxy-L-mannose(2-) + NADPH <=> NADP(+) + dTDP-6-deoxy-beta-L-mannose  (intracellular)
   Genes: AciPR4_2707 or MetaCyc_GHYY_426_MONOMER or MetaCyc_GHYY_2738_MONOMER

2. dTDP-4-dehydro-6-deoxy-D-glucose 3,5-epimerase, EC 5.1.3.13
   dTDP-4-dehydro-6-deoxy-L-mannose(2-) <=> dTDP-4-dehydro-6-deoxy-alpha-D-glucose  (intracellular)
   Genes: AciPR4_2072 or MetaCyc_GHYY_2095_MONOMER

3. dTDPglucose 4,6-hydro-lyase, EC 4.2.1.46
   H2O + dTDP-4-dehydro-6-deoxy-alpha-D-glucose <=> dTDP-alpha-D-glucose  (intracellular)
   Genes: AciPR4_1479 or AciPR4_2071 or AciPR4_2175 or MetaCyc_GHYY_2094_MONOMER

4. dTTP:alpha-D-glucose-1-phosphate thymidylyltransferase, EC 2.7.7.24, 2.7.7.33
   H(+) + diphosphate(3-) + dTDP-alpha-D-glucose <=> H(+) + dTTP(3-) + alpha-D-glucose 1-phosphate(2-)  (intracellular)
   Genes: AciPR4_2070 or MetaCyc_GHYY_2093_MONOMER

Subsystem: Polyketide sugar unit biosynthesis